TBhypo680 (celawson87/reverseEcology): Arginine and proline metabolism
Organism: an organism or community that the file does not name
8 reactions and 9 genes.
The model file names no subsystems; reactions are grouped by the subsystem or pathway that their identifiers have in BiGG, VMH, KEGG or MetaCyc, so a group may be only a fragment of its pathway.

1. L-Proline:NAD+ 5-oxidoreductase, EC 1.5.1.2
   NAD + L-Proline <=> NADH + H+ + 1-Pyrroline-5-carboxylate  (cytosol)
   Genes: TBhypo680_CDS_1104

2. L-Proline:NADP+ 5-oxidoreductase, EC 1.5.1.2
   NADP + L-Proline <=> NADPH + H+ + 1-Pyrroline-5-carboxylate  (cytosol)
   Genes: TBhypo680_CDS_1104

3. ATP:L-glutamate 5-phosphotransferase, EC 2.7.2.11
   ATP + L-Glutamate + H+ <=> ADP + L-Glutamyl 5-phosphate  (cytosol)
   Genes: TBhypo680_CDS_928

4. 4-Aminobutyraldehyde:NAD+ oxidoreductase, EC 1.2.1.3
   H2O + NADP + 4-Aminobutanal => NADPH + 2 H+ + GABA  (cytosol)
   Genes: TBhypo680_CDS_461 or TBhypo680_CDS_1075 or TBhypo680_CDS_1074

5. Acetyl-CoA:L-glutamate N-acetyltransferase, EC 2.3.1.1
   Acetyl-CoA + L-Glutamate => CoA + H+ + N-Acetyl-L-glutamate  (cytosol)
   Genes: TBhypo680_CDS_1109

6. 4-aminobutanal:NAD+ 1-oxidoreductase, EC 1.2.1.-, 1.2.1.19, 1.2.1.3
   H2O + NAD + 4-Aminobutanal => NADH + 2 H+ + GABA  (cytosol)
   Genes: TBhypo680_CDS_456 or (TBhypo680_CDS_461 or TBhypo680_CDS_1075 or TBhypo680_CDS_1074)

7. Carbamoyl-phosphate:L-ornithine carbamoyltransferase, EC 2.1.3.3
   Ornithine + Carbamoylphosphate => Phosphate + 2 H+ + Citrulline  (cytosol)
   Genes: TBhypo680_CDS_342

8. Agmatine amidinohydrolase, EC 3.5.3.11
   H2O + Agmatine => Urea + Putrescine  (cytosol)
   Genes: TBhypo680_CDS_524

Genes: TBhypo680_CDS_1104, TBhypo680_CDS_928, TBhypo680_CDS_461, TBhypo680_CDS_1075, TBhypo680_CDS_1074, TBhypo680_CDS_1109, TBhypo680_CDS_456, TBhypo680_CDS_342, TBhypo680_CDS_524